Valine, leucine, and isoleucine metabolism in Staphylococcus aureus M1405
Subsystem of AGORA2 Staphylococcus aureus M1405, a genome-scale metabolic model of Staphylococcus aureus M1405, version 2.01. It holds 33 reactions and 26 genes.

1. (S)-2-methylbutanoyl-CoA:enzyme N6-(dihydrolipoyl)lysine S-(2-methylbutanoyl)transferase, EC 2.3.1.168
   2-methylbutanoyl-CoA(4-) + dihydrolipoamide <=> S-(2-Methylbutanoyl)-dihydrolipoamide + CoA  (cytosol)
   Genes: WWQ_RS11090

2. 3-methylbutanoyl-CoA:enzyme N6-(dihydrolipoyl)lysine, EC 2.3.1.168
   dihydrolipoamide + Isovaleryl-CoA <=> S-(2-Methylbutanoyl)-dihydrolipoamide + CoA  (cytosol)
   Genes: WWQ_RS11090

3. LPAMMBT2, EC 1.2.4.4
   2-Methyl-1-hydroxybutyl-TPP + lipoamide <=> S-(2-Methylbutanoyl)-dihydrolipoamide + Thiamine diphosphate  (cytosol)
   Genes: WWQ_RS11100 and WWQ_RS11095

4. Branched-chain alpha-keto acid dehydrogenase, E1 component, beta subunit (EC 1.2.4.4)
   3-methyl-2-oxobutanoate + H+ + Thiamine diphosphate => 2-Methyl-1-hydroxypropyl-TPP + CO2  (cytosol)
   Genes: WWQ_RS11100 and WWQ_RS11095

5. LPAMMPT, EC 1.2.4.4
   2-Methyl-1-hydroxypropyl-TPP + lipoamide <=> S-(2-Methylpropanoyl)-dihydrolipoamide + Thiamine diphosphate  (cytosol)
   Genes: WWQ_RS11095 and WWQ_RS11100

6. 2-methylpropanoyl-coa[c]:enzyme N6-(dihydrolipoyl)lysine, EC 2.3.1.168
   dihydrolipoamide + isobutyryl-CoA(4-) <=> S-(2-Methylpropanoyl)-dihydrolipoamide + CoA  (cytosol)
   Genes: WWQ_RS11090

7. 3 methyl 2 oxopentanoate decarboxylase, EC 1.2.4.4
   3-methyl-2-oxopentanoate + H+ + Thiamine diphosphate => 2-Methyl-1-hydroxybutyl-TPP + CO2  (cytosol)
   Genes: WWQ_RS11100 and WWQ_RS11095

8. 4-methyl-2-oxopentanoate decarboxylase, EC 1.2.4.4
   4-methyl-2-oxopentanoate + H+ + Thiamine diphosphate => 3-Methyl-1-hydroxybutyl-TPP + CO2  (cytosol)
   Genes: WWQ_RS11095 and WWQ_RS11100

9. LPAMMBT, EC 1.2.4.4
   3-Methyl-1-hydroxybutyl-TPP + lipoamide <=> S-(3-Methylbutanoyl)-dihydrolipoamide + Thiamine diphosphate  (cytosol)
   Genes: WWQ_RS11100 and WWQ_RS11095

10. (S)-2-Aceto-2-hydroxybutanoate pyruvate-lyase (carboxylating), EC 2.2.1.6
   2-Oxobutanoate + Hydroxy ethyl Thiamin diphosphate <=> (S)-2-Aceto-2-hydroxybutanoate + Thiamine diphosphate  (cytosol)
   Genes: 1169276.3.1960_6.peg or 1169276.3.1961_7.peg

11. (S)-2-Aceto-2-hydroxybutanoate isomerase, EC 1.1.1.86, 5.4.99.3
   (S)-2-Aceto-2-hydroxybutanoate <=> (R)-3-Hydroxy-3-methyl-2-oxopentanoate  (cytosol)
   Genes: WWQ_RS14050

12. (R)-2,3-Dihydroxy-3-methylpentanoate:NADP+ oxidoreductase, EC 1.1.1.86
   (R)-2,3-Dihydroxy-3-methylpentanoate + NADP+ <=> (R)-3-Hydroxy-3-methyl-2-oxopentanoate + H+ + NADPH  (cytosol)
   Genes: WWQ_RS14050

13. ketol-acid reductoisomerase (2-Acetolactate), EC 1.1.1.86
   (S)-2-Aceto-2-hydroxybutanoate + H+ + NADPH <=> (R)-2,3-Dihydroxy-3-methylpentanoate + NADP+  (cytosol)
   Genes: 1169276.3.1962.peg

14. Dihydroxy-acid dehydratase (2,3-dihydroxy-3-methylpentanoate), EC 4.2.1.9
   (R)-2,3-Dihydroxy-3-methylpentanoate => 3-methyl-2-oxopentanoate + H2O  (cytosol)
   Genes: 1169276.3.1959.peg

15. Isoleucine Transaminase, EC 2.6.1.42
   2-Oxoglutarate + L-isoleucine <=> 3-methyl-2-oxopentanoate + L-glutamate  (cytosol)
   Genes: 1169276.3.477_18.peg

16. Leucine Transaminase, EC 2.6.1.42, 2.6.1.6, 2.6.1.67
   2-Oxoglutarate + L-leucine <=> 4-methyl-2-oxopentanoate + L-glutamate  (cytosol)
   Genes: 1169276.3.477_18.peg

17. Valine Transaminase, EC 2.6.1.42, 2.6.1.6
   2-Oxoglutarate + L-valine <=> 3-methyl-2-oxobutanoate + L-glutamate  (cytosol)
   Genes: 1169276.3.477_18.peg

18. 3-methyl-2-oxobutanoate synthase, EC 2.3.3.13, 4.1.3.12
   3-Carboxy-3-hydroxy-4-methylpentanoate + CoA + H+ <=> 3-methyl-2-oxobutanoate + Acetyl-CoA + H2O  (cytosol)
   Genes: 1169276.3.1963.peg

19. pyruvatethiamin diphosphate acetaldehydetransferase, EC 2.2.1.6
   H+ + Pyruvate + Thiamine diphosphate => CO2 + Hydroxy ethyl Thiamin diphosphate  (cytosol)
   Genes: WWQ_RS04745 or (WWQ_RS14045 and WWQ_RS14040) or WWQ_RS14825 or (WWQ_RS09015 and WWQ_RS09010)

20. 2-Acetolactate pyruvate-lyase (carboxylating), EC 2.2.1.6
   (S)-2-Acetolactate + Thiamine diphosphate <=> Hydroxy ethyl Thiamin diphosphate + Pyruvate  (cytosol)
   Genes: 1169276.3.1960_6.peg or 1169276.3.1961_7.peg

21. Lipoamide synthase, EC 1.2.4.1
   S-Acetyldihydrolipoamide + Thiamine diphosphate => Hydroxy ethyl Thiamin diphosphate + lipoamide  (cytosol)
   Genes: WWQ_RS09010 and WWQ_RS09015

22. (S)-2-methylbutanoyl-CoA:oxygen 2,3-oxidoreductase, EC 1.3.8.1
   2 2-methylbutanoyl-CoA(4-) + O2 => 2 2-methylcrotonoyl-CoA(4-) + 2 H2O  (cytosol)
   Genes: WWQ_RS15190 or WWQ_RS04680

23. dihydroxy-acid dehydratase (2,3-dihydroxy-3-methylbutanoate), EC 4.2.1.9
   (R)-2,3-Dihydroxy-3-methylbutanoate => 3-methyl-2-oxobutanoate + H2O  (cytosol)
   Genes: 1169276.3.1959.peg

24. 3 hydroxyisobutyrate dehydrogenase, EC 1.1.1.31
   3-hydroxy-2-methylpropanoate + NAD+ => 2-methyl-3-oxopropanoate + H+ + NADH  (cytosol)
   Genes: WWQ_RS04955 or WWQ_RS15495

25. (2R,3S)-3-methylmalate:NAD+ oxidoreductase
   D-erythro-3-Methylmalate + NAD+ => 2-Oxobutanoate + CO2 + NADH  (cytosol)
   Genes: 1169276.3.1964.peg

26. 3-isopropylmalate dehydrogenase (EC 1.1.1.85)
   3-Carboxy-2-hydroxy-4-methylpentanoate + NAD+ <=> 3-Carboxy-4-methyl-2-oxopentanoate + H+ + NADH  (cytosol)
   Genes: 1169276.3.1964.peg

27. 2-Oxo-4-methyl-3-carboxypentanoate decarboxylation, EC 1.1.1.85
   3-Carboxy-4-methyl-2-oxopentanoate + H+ => 4-methyl-2-oxopentanoate + CO2  (cytosol)

28. 3-isopropylmalate dehydratase, EC 4.2.1.33
   3-Carboxy-2-hydroxy-4-methylpentanoate <=> 2-Isopropylmaleate + H2O  (cytosol)
   Genes: 1169276.3.1965_15.peg or 1169276.3.1966_16.peg

29. 2-isopropylmalate hydratase, EC 4.2.1.33
   2-Isopropylmaleate + H2O <=> 3-Carboxy-3-hydroxy-4-methylpentanoate  (cytosol)
   Genes: 1169276.3.1965_15.peg or 1169276.3.1966_16.peg

30. ketol-acid reductoisomerase (2,3-dihydroxy-3-methylbutanoate), EC 1.1.1.86
   (R)-2,3-Dihydroxy-3-methylbutanoate + NADP+ <=> (S)-2-Acetolactate + H+ + NADPH  (cytosol)
   Genes: 1169276.3.1962.peg

31. (S)-2-Acetolactate isomerase, EC 5.4.99.3, 1.1.1.86
   (S)-2-Acetolactate <=> 2-Oxo-3-hydroxyisovalerate  (cytosol)
   Genes: 1169276.3.1962.peg

32. ketol-acid reductoisomerase (2,3-dihydroxy-3-methylbutanoate), EC 1.1.1.86
   (R)-2,3-Dihydroxy-3-methylbutanoate + NADP+ <=> 2-Oxo-3-hydroxyisovalerate + H+ + NADPH  (cytosol)
   Genes: 1169276.3.1962.peg

33. 2-Methylacetyl-CoA thiolase, EC 2.3.1.16
   2-methylacetoacetyl-CoA(4-) + CoA => Acetyl-CoA + Propanoyl-CoA  (cytosol)
   Genes: WWQ_RS06685 or WWQ_RS05540 or WWQ_RS04950